A KEGG organism pathway
Organism: Streptococcus anginosus C238 (Prokaryotes > Bacteria > Bacilli > Streptococcus)
Genes are placed on KEGG's reference pathway by orthology. The organism may not use every step.

Genes:
SANR_1182: hypothetical protein [K01921; EC 6.3.2.4]
ddl (SANR_1510): D-alanyl-alanine synthetase A [K01921; EC 6.3.2.4]
alr (SANR_1658): alanine racemase [K01775; EC 5.1.1.1]
murF (SANR_1509): UDP-N-acetylmuramoylalanyl-D-glutamyl-2,6-diaminopimelate--D-alanyl-D-alanine ligase [K01929; EC 6.3.2.10]
mraY (SANR_0349): phospho-N-acetylmuramoyl-pentapeptide-transferase [K01000; EC 2.7.8.13]
murG (SANR_0458): N-acetylglucosaminyl transferase [K02563; EC 2.4.1.227]
SANR_1811: surface antigen [K07260; EC 3.4.17.14]
SANR_1461: serine-type D-Ala-D-Ala carboxypeptidase [K07260; EC 3.4.17.14]

The pathway described above: Vancomycin resistance - Streptococcus anginosus C238
KEGG pathway sanc01502
Class: Human Diseases > Drug resistance: antimicrobial
